One subsystem of SRR9274972.asm1 (Gibbons-Lab/2021_microbiome_course_data), a genome-scale metabolic model of an organism or community that the file does not name: 36 reactions and 41 genes.
The model file names no subsystems; reactions are grouped by the subsystem or pathway that their identifiers have in BiGG, VMH, KEGG or MetaCyc, so a group may be only a fragment of its pathway.

1. Copper (Cu+2) ABC transporter (periplasm), EC 3.6.3.4
   ATP [cytosol] + Copper [cytosol] + H2O [cytosol] -> ADP [cytosol] + Copper [periplasm] + H+ [cytosol] + Phosphate [cytosol]
   Genes: k141_21_13 or k141_27_132 or k141_27_62
   Rhea 10376, 10377; MetaNetX MNXR96950

2. Iron (II) transport via ABC system (periplasm)
   ATP [cytosol] + Fe2+ [periplasm] + H2O [cytosol] -> ADP [cytosol] + Fe2+ [cytosol] + H+ [cytosol] + Phosphate [cytosol]
   Genes: k141_12_9 or (k141_14_58 and k141_14_59)
   MetaNetX MNXR99504

3. Iron (II) transport in via proton symport (periplasm)
   Fe2+ [periplasm] + H+ [periplasm] -> Fe2+ [cytosol] + H+ [cytosol]
   Genes: k141_26_7
   Rhea 29579, 29580; MetaNetX MNXR99501

4. Fe-enterobactin transport via ABC system (periplasm), EC 3.6.3.34
   ATP [cytosol] + Fe-enterobactin [periplasm] + H2O [cytosol] -> ADP [cytosol] + Fe-enterobactin [cytosol] + H+ [cytosol] + Phosphate [cytosol]
   MetaNetX MNXR99546

5. Fe-enterobactin reduction via nadph
   2 Fe-enterobactin + Nicotinamide adenine dinucleotide phosphate - reduced -> 2 Enterochelin + 2 Fe2+ + H+ + Nicotinamide adenine dinucleotide phosphate  (cytosol)

6. Enterochelin transport (secretion periplasm)
   Enterochelin [periplasm] + H+ [periplasm] -> Enterochelin [extracellular space] + H+ [cytosol]
   MetaNetX MNXR99548

7. Ferroxidase, EC 1.16.3.1
   4 Fe2+ + 4 H+ + O2 -> 4 Iron (Fe3+) + 2 H2O  (periplasm)
   Rhea 11148, 11149; KEGG R00078; MetaNetX MNXR99561

8. Iron (III) transport via ABC system (periplasm to cytoplasm), EC 3.6.3.30
   ATP [cytosol] + Iron (Fe3+) [periplasm] + H2O [cytosol] -> ADP [cytosol] + Iron (Fe3+) [cytosol] + H+ [cytosol] + Phosphate [cytosol]
   Genes: k141_15_243 or (k141_12_221 and k141_15_243)
   Rhea 12332, 12333; MetaNetX MNXR99525

9. Mercury (Hg+2) ABC transporter (periplasm)
   ATP [cytosol] + H2O [cytosol] + Mercury charged 2 [cytosol] -> ADP [cytosol] + H+ [cytosol] + Mercury charged 2 [periplasm] + Phosphate [cytosol]
   Genes: k141_21_13 or k141_27_132 or k141_27_62
   MetaNetX MNXR100623

10. Magnesium (Mg+2) ABC transporter (ubtake, periplasm), EC 3.6.3.2
   ATP [cytosol] + H2O [cytosol] + Magnesium [periplasm] -> ADP [cytosol] + H+ [cytosol] + Magnesium [cytosol] + Phosphate [cytosol]
   Genes: k141_15_173 or k141_9_13
   Rhea 10260, 10261; MetaNetX MNXR101505

11. Sodium proton antiporter (H:NA is 2) (periplasm)
   2 H+ [periplasm] + Sodium [cytosol] -> 2 H+ [cytosol] + Sodium [periplasm]
   Genes: k141_12_34
   Rhea 29251, 29252; MetaNetX MNXR101915

12. Sodium transport out via proton antiport (cytoplasm to periplasm)
   H+ [periplasm] + Sodium [cytosol] -> H+ [cytosol] + Sodium [periplasm]
   Genes: k141_28_107 or k141_28_176 or k141_9_10
   Rhea 29419, 29420; MetaNetX MNXR101803

13. Ammonia reversible transport (periplasm)
   Ammonium [periplasm] <-> Ammonium [cytosol]
   Genes: k141_28_106 or k141_28_177 (can also be spontaneous)
   Rhea 28747, 28748; MetaNetX MNXR101950

14. O2 transport via diffusion (periplasm)
   O2 [periplasm] <-> O2 [cytosol]
   Genes: none (spontaneous)
   MetaNetX MNXR102090

15. Phosphate transport via ABC system (uptake, periplasm), EC 3.6.3.27
   ATP [cytosol] + H2O [cytosol] + Phosphate [periplasm] -> ADP [cytosol] + H+ [cytosol] + 2 Phosphate [cytosol]
   Genes: (k141_28_340 and k141_28_342) or (k141_28_340 and k141_28_341 and k141_28_342) or (k141_28_340 and k141_28_341 and k141_28_359) or (k141_28_340 and k141_28_342 and k141_28_360) or (k141_28_340 and k141_28_359 and k141_28_360) or (k141_28_341 and k141_28_342 and k141_28_361) or (k141_28_342 and k141_28_360 and k141_28_361) or (k141_28_359 and k141_28_360 and k141_28_361) or (k141_28_340 and k141_28_342 and k141_28_359 and k141_28_360 and k141_28_362)
   Rhea 24440, 24441; MetaNetX MNXR102870

16. Salmochelin S4 Fe III transport via ABC system periplasm
   ATP [cytosol] + H2O [cytosol] + Salmochelin-S4-Fe-III [periplasm] -> ADP [cytosol] + H+ [cytosol] + Phosphate [cytosol] + Salmochelin-S4-Fe-III [cytosol]
   MetaNetX MNXR104256

17. Salmochelin S4 Fe III reduction Fe III unloading
   Flavin adenine dinucleotide reduced + 2 Salmochelin-S4-Fe-III -> Flavin adenine dinucleotide oxidized + 2 Fe2+ + 4 H+ + 2 Salmochelin-S4  (cytosol)
   MetaNetX MNXR104253

18. Salmochelin S4 transport secretion periplasm
   H+ [periplasm] + Salmochelin-S4 [periplasm] -> H+ [cytosol] + Salmochelin-S4 [extracellular space]
   MetaNetX MNXR104261

19. Cadmium (Cd+2) ABC transporter (periplasm), EC 3.6.3.3, 3.6.3.46
   ATP [cytosol] + Cadmium [cytosol] + H2O [cytosol] -> ADP [cytosol] + Cadmium [periplasm] + H+ [cytosol] + Phosphate [cytosol]
   Genes: k141_21_13 or k141_27_132 or k141_27_62
   Rhea 12132, 12133; MetaNetX MNXR96495

20. Cadmium (+2) transport in via permease (no H+)
   Cadmium [periplasm] -> Cadmium [cytosol]
   Rhea 28707, 28708; MetaNetX MNXR96499

21. Cadmium (Cd+2) transport out via proton antiport (periplasm)
   Cadmium [cytosol] + H+ [periplasm] -> Cadmium [periplasm] + H+ [cytosol]
   Genes: k141_15_236
   Rhea 28739, 28740; MetaNetX MNXR96497

22. Chloride transport out via proton antiport (2:1) (periplasm)
   2 Chloride [cytosol] + H+ [periplasm] -> 2 Chloride [periplasm] + H+ [cytosol]
   Genes: k141_27_121 or k141_27_73 or k141_9_25
   Rhea 29567, 29568; MetaNetX MNXR96796

23. Chloride ion transport in via diffusion (periplasm)
   Chloride [periplasm] -> Chloride [cytosol]
   Genes: k141_27_121

24. Cobalt (Co+2) ABC transporter (periplasm)
   ATP [cytosol] + Co2+ [cytosol] + H2O [cytosol] -> ADP [cytosol] + Co2+ [periplasm] + H+ [cytosol] + Phosphate [cytosol]
   Genes: k141_15_73 or k141_21_13 or k141_27_132 or k141_27_62
   Rhea 32779, 32780; MetaNetX MNXR96819

25. Cobalt II transport via ABC system periplasm I
   ATP [cytosol] + Co2+ [periplasm] + H2O [cytosol] -> ADP [cytosol] + Co2+ [cytosol] + H+ [cytosol] + Phosphate [cytosol]
   Genes: k141_12_24 or k141_15_73
   Rhea 32779, 32780; MetaNetX MNXR96862

26. Cobalt (Co+2) transport out via proton antiport (periplasm)
   Co2+ [cytosol] + H+ [periplasm] -> Co2+ [periplasm] + H+ [cytosol]
   Genes: k141_15_236
   MetaNetX MNXR96820

27. Potassium transport in via proton symport (periplasm)
   H+ [periplasm] + Potassium [periplasm] -> H+ [cytosol] + Potassium [cytosol]
   Genes: k141_15_78 or k141_24_6
   Rhea 28490, 28491; MetaNetX MNXR100951

28. Potassium transport out via proton antiport (periplasm)
   H+ [periplasm] + Potassium [cytosol] -> H+ [cytosol] + Potassium [periplasm]
   Genes: k141_28_107 or k141_28_176
   Rhea 29467, 29468; MetaNetX MNXR100939

29. Manganese (Mn+2) transport out via proton antiport (periplasm)
   H+ [periplasm] + Manganese [cytosol] -> H+ [cytosol] + Manganese [periplasm]
   Genes: k141_15_236
   MetaNetX MNXR101669

30. Manganese Mn2 transport via ABC system periplasm, EC 3.6.3.35
   ATP [cytosol] + H2O [cytosol] + Manganese [periplasm] -> ADP [cytosol] + H+ [cytosol] + Manganese [cytosol] + Phosphate [cytosol]
   Genes: k141_14_59 or k141_28_275 or (k141_14_58 and k141_14_59)
   Rhea 17365, 17366; MetaNetX MNXR101680

31. Nickle (Ni+2) ABC transporter (periplasm), EC 3.6.3.24
   ATP [cytosol] + H2O [cytosol] + Nickel [cytosol] -> ADP [cytosol] + H+ [cytosol] + Nickel [periplasm] + Phosphate [cytosol]
   Genes: k141_12_147 or k141_21_13 or k141_27_132 or k141_27_62
   Rhea 15557, 15558; MetaNetX MNXR101955

32. Nickel transport via ABC system (uptake, periplasm), EC 3.6.3.24
   ATP [cytosol] + H2O [cytosol] + Nickel [periplasm] -> ADP [cytosol] + H+ [cytosol] + Nickel [cytosol] + Phosphate [cytosol]
   Genes: k141_12_150 or k141_12_24 or k141_15_173 or k141_15_182 or k141_15_73 or (k141_15_180 and k141_15_214) or (k141_14_85 and k141_15_180 and k141_15_214) or (k141_12_147 and k141_12_150 and k141_12_151 and k141_15_180)
   Rhea 15557, 15558; MetaNetX MNXR101959

33. Nickle (Ni+2) transport out via proton antiport (periplasm)
   H+ [periplasm] + Nickel [cytosol] -> H+ [cytosol] + Nickel [periplasm]
   Genes: k141_15_236
   MetaNetX MNXR101956

34. Zinc (Zn+2) ABC transporter, efflux (periplasm), EC 3.6.3.5
   ATP [cytosol] + H2O [cytosol] + Zinc [cytosol] -> ADP [cytosol] + H+ [cytosol] + Phosphate [cytosol] + Zinc [periplasm]
   Genes: k141_21_13 or k141_27_132 or k141_27_62
   Rhea 20621, 20622; MetaNetX MNXR105277

35. Zinc (Zn+2) transport via ABC system (periplasm), EC 3.6.3.5
   ATP [cytosol] + H2O [cytosol] + Zinc [periplasm] -> ADP [cytosol] + H+ [cytosol] + Phosphate [cytosol] + Zinc [cytosol]
   Genes: k141_14_145 or k141_14_59
   Rhea 29795, 29796; MetaNetX MNXR105281

36. Zinc (Zn+2) transport out via proton antiport (periplasm)
   H+ [periplasm] + Zinc [cytosol] -> H+ [cytosol] + Zinc [periplasm]
   Genes: k141_15_236
   Rhea 28839, 28840; MetaNetX MNXR105278

Genes: k141_21_13, k141_27_132, k141_27_62, k141_15_236, k141_27_121, k141_27_73, k141_9_25, k141_15_73, k141_12_24, k141_12_9, k141_14_58, k141_14_59, k141_26_7, k141_15_243, k141_12_221, k141_15_78, k141_24_6, k141_28_107, k141_28_176, k141_15_173, k141_9_13, k141_28_275, k141_12_34, k141_9_10, k141_28_106, k141_28_177, k141_12_147, k141_12_150, k141_15_182, k141_15_180, k141_15_214, k141_14_85, k141_12_151, k141_28_340, k141_28_342, k141_28_341, k141_28_359, k141_28_360, k141_28_361, k141_28_362, k141_14_145

Subsystem: Inorganic Ion Transport and Metabolism